el1_transposed_filled_constrained (YahyaFarooqi/AntiGEM): Cell wall
Organism: Bacillus subtilis subsp. subtilis str. 168
9 reactions and 13 genes.
The model file names no subsystems; reactions are grouped by the subsystem or pathway that their identifiers have in BiGG, VMH, KEGG or MetaCyc, so a group may be only a fragment of its pathway.

reaction | equation | compartment | EC | gene rule | PMID
Lipoteichoic acid synthesis  n24   linked  glucose substituted | 2400 CDPglycerol + Diglucosyl 1 2 diacylglycerol + 2400 UDPglucose -> 2400 CMP + 4800 H+ + Lipoteichoic acid n24 linked glucose substituted + 2400 UDP | cytosol | - | - | -
Lipoteichoic acid synthesis  n24   linked  N acetylglucosamine substituted | 2400 CDPglycerol + Diglucosyl 1 2 diacylglycerol + 2400 UDP-N-acetyl-D-glucosamine -> 2400 CMP + 4800 H+ + Lipoteichoic acid n24 linked N acetyl D glucosamine + 2400 UDP | cytosol | - | - | -
Lipoteichoic acid synthesis  n24   linked  unsubstituted | 2400 CDPglycerol + Diglucosyl 1 2 diacylglycerol -> 2400 CMP + 2400 H+ + Lipoteichoic acid n24 linked unsubstituted | cytosol | - | - | -
Lipoteichoic acid synthesis  n24   unliked  D alanine substituted | 2400 D-Alanine + 2400 ATP + 2400 CDPglycerol + Diglucosyl 1 2 diacylglycerol + 2400 H2O -> 2400 AMP + 2400 CMP + 4800 H+ + Lipoteichoic acid n24 linked D alanine substituted + 2400 Diphosphate | cytosol | - | dltA [BSU38500] and dltB [BSU38510] and dltC [BSU38520] and dltD [BSU38530] | -
Peptidoglycan subunit synthesis | Undecaprenyl-diphospho-N-acetylmuramoyl-(N-acetylglucosamine)-L-ala-D-glu-meso-2,6-diaminopimeloyl-D-ala-D-ala -> H+ + Peptidoglycan subunit of Bacillus subtilis + Undecaprenyl diphosphate | cytosol | - | - | -
Glycerol teichoic acid  n45   unlinked  unsubstituted | 45 CDPglycerol + UDP-N-acetyl-D-glucosamine + UDP-N-acetyl-D-mannosamine -> 45 CMP + Glycerol teichoic acid n45 unlinked unsubstituted + 46 H+ + UDP + UMP | cytosol | - | tagA [BSU35750] and tagB [BSU35760] and tagF [BSU35720] and tagG [BSU35710] and tagH [BSU35700] and tagO [BSU35530] | -
Minor teichoic acid synthesis  n30 | 30 H2O + 30 UDP N acetyl D galactosamine + 30 UDPglucose -> 60 H+ + Minor teichoic acid acetylgalactosamine glucose phosphate n30 + 30 UDP + 30 UMP | cytosol | - | ggaA [BSU35690] and ggaB [BSU35680] | -
Glycerol teichoic acid  n45   unlinked  D ala substituted | 45 D-Alanine + 45 ATP + 45 CDPglycerol + 45 H2O + UDP-N-acetyl-D-glucosamine + UDP-N-acetyl-D-mannosamine -> 45 AMP + 45 CMP + Glycerol teichoic acid n45 unlinked D ala substituted + 91 H+ + 45 Diphosphate + UDP + UMP | cytosol | - | dltA [BSU38500] and dltB [BSU38510] and dltC [BSU38520] and dltD [BSU38530] and tagA [BSU35750] and tagB [BSU35760] and tagF [BSU35720] and tagG [BSU35710] and tagH [BSU35700] and tagO [BSU35530] | -
Glycerol teichoic acid  n45   unlinked  glucose substituted | 45 CDPglycerol + H2O + UDP-N-acetyl-D-glucosamine + UDP-N-acetyl-D-mannosamine + 45 UDPglucose -> 45 CMP + Glycerol teichoic acid n45 unlinked glucose substituted + 91 H+ + 46 UDP + UMP | cytosol | - | tagA [BSU35750] and tagB [BSU35760] and tagE [BSU35730] and tagF [BSU35720] and tagG [BSU35710] and tagH [BSU35700] and tagO [BSU35530] | -